Bacterial invasion of epithelial cells - Escherichia coli O157:H7 EDL933 (EHEC)
KEGG pathway ece05100
Organism: Escherichia coli O157:H7 EDL933 (EHEC) (Prokaryotes > Bacteria > Enterobacteria > Escherichia)
Genes are placed on KEGG's reference pathway by orthology. The organism may not use every step.
Class: Human Diseases > Infectious disease: bacterial

Many pathogenic bacteria can invade phagocytic and non-phagocytic cells and colonize them intracellularly, then become disseminated to other cells. Invasive bacteria induce their own uptake by non-phagocytic host cells (e.g. epithelial cells) using two mechanisms referred to as zipper model and trigger model. Listeria, Staphylococcus, Streptococcus, and Yersinia are examples of bacteria that enter using the zipper model. These bacteria express proteins on their surfaces that interact with cellular receptors, initiating signalling cascades that result in close apposition of the cellular membrane around the entering bacteria. Shigella and Salmonella are the examples of bacteria entering cells using the trigger model. These bacteria use type III secretion systems to inject protein effectors that interact with the actin cytoskeleton.

Genes
eaeH (Z0375): putative adhesin [K13735]
Z3135: putative invasin [K13735]
Z5932: putative invasin [K13735]
Z5142: hypothetical protein [K12785]
